One subsystem of Cecum.out.p_ctg.gfa.seq.fa.len.circular.fa.152 (ParkinsonLab/ChickenGIT_modeling), a genome-scale metabolic model of an organism or community that the file does not name: 4 reactions and 3 genes.

- 2-Oxoglutarate + L-Leucine <=> L-Glutamate + 4MOP in the cytosol. L-Leucine:2-oxoglutarate aminotransferase (EC 2.6.1.42), encoded by Cecum_out_p_ctg_gfa_seq_fa_len_circular__747393_748379.
- 2-Oxoglutarate + L-Valine <=> L-Glutamate + 3-Methyl-2-oxobutanoate in the cytosol. L-Valine:2-oxoglutarate aminotransferase (EC 2.6.1.42), encoded by Cecum_out_p_ctg_gfa_seq_fa_len_circular__747393_748379.
- 2-Oxoglutarate + L-Isoleucine <=> L-Glutamate + 3MOP in the cytosol. L-Isoleucine:2-oxoglutarate aminotransferase (EC 2.6.1.42), encoded by Cecum_out_p_ctg_gfa_seq_fa_len_circular__747393_748379.
- H2O + Dodecanoyl-ACP => H+ + ddca + ACP in the cytosol. Dodecanoyl-[acyl-carrier-protein] hydrolase (EC 3.1.2.21), encoded by Cecum_out_p_ctg_gfa_seq_fa_len_circular__1885108_1883282 or Cecum_out_p_ctg_gfa_seq_fa_len_circular__268072_270273.

Subsystem: even iso-branched-chain fatty acid biosynthesis